One subsystem of The Consensus Genome-Scale Metabolic Model of Yeast (cltorrealba/DC_dFBA_Zenteno), a genome-scale metabolic model of Saccharomyces cerevisiae S288C: 41 reactions and 1 gene.

1. ceramide-2' (sphinganine:n-C24:0OH) transport
   ceramide-2' (C24) [endoplasmic reticulum] <=> ceramide-2' (C24) [Golgi]
   Evidence: PMID 12484746

2. ceramide-2' (sphinganine:n-C26:0OH) transport
   ceramide-2' (C26) [endoplasmic reticulum] <=> ceramide-2' (C26) [Golgi]
   Evidence: PMID 12484746

3. ceramide-3 (Phytosphingosine:n-C24:0OH) transport
   ceramide-3 (C24) [endoplasmic reticulum] <=> ceramide-3 (C24) [Golgi]
   Evidence: PMID 12484746

4. ceramide-3 (Phytosphingosine:n-C26:0OH) transport
   ceramide-3 (C26) [endoplasmic reticulum] <=> ceramide-3 (C26) [Golgi]
   Evidence: PMID 12484746

5. ceramide transport
   ceramide-1 (C24) [Golgi] <=> ceramide-1 (C24) [endoplasmic reticulum]

6. ceramide transport
   ceramide-2 (C24) [Golgi] <=> ceramide-2 (C24) [endoplasmic reticulum]

7. ceramide transport
   ceramide-4 (C24) [Golgi] <=> ceramide-4 (C24) [endoplasmic reticulum]

8. ceramide transport
   ceramide-1 (C26) [Golgi] <=> ceramide-1 (C26) [endoplasmic reticulum]

9. ceramide transport
   ceramide-2 (C26) [Golgi] <=> ceramide-2 (C26) [endoplasmic reticulum]

10. ceramide transport
   ceramide-4 (C26) [Golgi] <=> ceramide-4 (C26) [endoplasmic reticulum]

11. IPC transport
   inositol-P-ceramide A (C24) [Golgi] <=> inositol-P-ceramide A (C24) [endoplasmic reticulum]

12. IPC transport
   inositol-P-ceramide B (C24) [Golgi] <=> inositol-P-ceramide B (C24) [endoplasmic reticulum]

13. IPC transport
   inositol-P-ceramide B' (C24) [Golgi] <=> inositol-P-ceramide B' (C24) [endoplasmic reticulum]

14. IPC transport
   inositol-P-ceramide C (C24) [Golgi] <=> inositol-P-ceramide C (C24) [endoplasmic reticulum]

15. IPC transport
   inositol-P-ceramide D (C24) [Golgi] <=> inositol-P-ceramide D (C24) [endoplasmic reticulum]

16. IPC transport
   inositol-P-ceramide A (C26) [Golgi] <=> inositol-P-ceramide A (C26) [endoplasmic reticulum]

17. IPC transport
   inositol-P-ceramide B (C26) [Golgi] <=> inositol-P-ceramide B (C26) [endoplasmic reticulum]

18. IPC transport
   inositol-P-ceramide B' (C26) [Golgi] <=> inositol-P-ceramide B' (C26) [endoplasmic reticulum]

19. IPC transport
   inositol-P-ceramide C (C26) [Golgi] <=> inositol-P-ceramide C (C26) [endoplasmic reticulum]

20. IPC transport
   inositol-P-ceramide D (C26) [Golgi] <=> inositol-P-ceramide D (C26) [endoplasmic reticulum]

21. M(IP)2C transport
   inositol phosphomannosylinositol phosphoceramide A (C24) [Golgi] <=> inositol phosphomannosylinositol phosphoceramide A (C24) [endoplasmic reticulum]

22. M(IP)2C transport
   inositol phosphomannosylinositol phosphoceramide B (C24) [Golgi] <=> inositol phosphomannosylinositol phosphoceramide B (C24) [endoplasmic reticulum]

23. M(IP)2C transport
   inositol phosphomannosylinositol phosphoceramide B' (C24) [Golgi] <=> inositol phosphomannosylinositol phosphoceramide B' (C24) [endoplasmic reticulum]

24. M(IP)2C transport
   inositol phosphomannosylinositol phosphoceramide C (C24) [Golgi] <=> inositol phosphomannosylinositol phosphoceramide C (C24) [endoplasmic reticulum]

25. M(IP)2C transport
   inositol phosphomannosylinositol phosphoceramide D (C24) [Golgi] <=> inositol phosphomannosylinositol phosphoceramide D (C24) [endoplasmic reticulum]

26. M(IP)2C transport
   inositol phosphomannosylinositol phosphoceramide A (C26) [Golgi] <=> inositol phosphomannosylinositol phosphoceramide A (C26) [endoplasmic reticulum]

27. M(IP)2C transport
   inositol phosphomannosylinositol phosphoceramide B (C26) [Golgi] <=> inositol phosphomannosylinositol phosphoceramide B (C26) [endoplasmic reticulum]

28. M(IP)2C transport
   inositol phosphomannosylinositol phosphoceramide B' (C26) [Golgi] <=> inositol phosphomannosylinositol phosphoceramide B' (C26) [endoplasmic reticulum]

29. M(IP)2C transport
   inositol phosphomannosylinositol phosphoceramide C (C26) [Golgi] <=> inositol phosphomannosylinositol phosphoceramide C (C26) [endoplasmic reticulum]

30. M(IP)2C transport
   inositol phosphomannosylinositol phosphoceramide D (C26) [Golgi] <=> inositol phosphomannosylinositol phosphoceramide D (C26) [endoplasmic reticulum]

31. MIPC transport
   mannosylinositol phosphorylceramide A (C24) [Golgi] <=> mannosylinositol phosphorylceramide A (C24) [endoplasmic reticulum]

32. MIPC transport
   mannosylinositol phosphorylceramide B (C24) [Golgi] <=> mannosylinositol phosphorylceramide B (C24) [endoplasmic reticulum]

33. MIPC transport
   mannosylinositol phosphorylceramide B' (C24) [Golgi] <=> mannosylinositol phosphorylceramide B' (C24) [endoplasmic reticulum]

34. MIPC transport
   mannosylinositol phosphorylceramide C (C24) [Golgi] <=> mannosylinositol phosphorylceramide C (C24) [endoplasmic reticulum]

35. MIPC transport
   mannosylinositol phosphorylceramide D (C24) [Golgi] <=> mannosylinositol phosphorylceramide D (C24) [endoplasmic reticulum]

36. MIPC transport
   mannosylinositol phosphorylceramide A (C26) [Golgi] <=> mannosylinositol phosphorylceramide A (C26) [endoplasmic reticulum]

37. MIPC transport
   mannosylinositol phosphorylceramide B (C26) [Golgi] <=> mannosylinositol phosphorylceramide B (C26) [endoplasmic reticulum]

38. MIPC transport
   mannosylinositol phosphorylceramide B' (C26) [Golgi] <=> mannosylinositol phosphorylceramide B' (C26) [endoplasmic reticulum]

39. MIPC transport
   mannosylinositol phosphorylceramide C (C26) [Golgi] <=> mannosylinositol phosphorylceramide C (C26) [endoplasmic reticulum]

40. MIPC transport
   mannosylinositol phosphorylceramide D (C26) [Golgi] <=> mannosylinositol phosphorylceramide D (C26) [endoplasmic reticulum]

41. UDP-N-acetylglucosamine transporter YEA4
   UDP-N-acetyl-alpha-D-glucosamine [endoplasmic reticulum] <=> UDP-N-acetyl-alpha-D-glucosamine [Golgi]
   Genes: YEA4
   Note: added after new annotation (PR #142)

Subsystem: Transport [er, g]